Model Exported from COBRA Toolbox (emilpaulitz/PCM): Water-water cycle (part 114 of 206)
Organism: an organism or community that the file does not name
4779 reactions and 70 genes.

2634. photosystem II, EC 1.10.3.9
   2 H2O, water [chloroplast] + 4 H+, proton [chloroplast] + 4 Photon [chloroplast] + 2 Plastoquinone-9 [chloroplast] + 0.00847227 prot_G00024 [chloroplast] + 0.00585607 prot_G00137 [chloroplast] + 0.00852701 prot_G00232 [chloroplast] + 0.0043989 prot_G00284 [chloroplast] + 0.00411388 prot_G00503 [chloroplast] + 0.00354605 prot_G00579 [chloroplast] + 0.0105973 prot_G00800 [chloroplast] + 0.00334461 prot_G00816 [chloroplast] + 0.00721216 prot_G01079 [chloroplast] + 0.0266649 prot_G01619 [chloroplast] + 0.0033811 prot_G01636 [chloroplast] + 0.0170967 prot_G01673 [chloroplast] + 0.0118793 prot_G01726 [chloroplast] + 0.0144323 prot_P56761 [chloroplast] + 0.00342562 prot_P56779 [chloroplast] + 0.00150243 prot_P56781 [chloroplast] + 0.0025454 prot_P56782 [chloroplast] + 0.00239724 prot_P56790 [chloroplast] + 0.00163125 prot_P60129 [chloroplast] + 0.00139477 prot_P61839 [chloroplast] + 0.00161446 prot_P62095 [chloroplast] + 0.00152104 prot_P62100 [chloroplast] + 0.00138054 prot_P62109 [chloroplast] + 0.00172321 prot_P62113 [chloroplast] => O2, oxygen [chloroplast] + 4 H+, proton [thylakoidLumen] + 2 Plastoquinol-9 [chloroplast]
   Genes: ATTanz_1_CG10040 and ATTanz_1_CG10500 and ATTanz_1_CG11040 and ATTanz_1_CG11250 and ATTanz_1_1G15490 and ATTanz_1_1G42390 and ATTanz_1_1G59910 and ATTanz_1_1G70640 and ATTanz_1_2G14190 and ATTanz_1_2G29960 and ATTanz_1_3G30260 and ATTanz_1_3G46540 and ATTanz_1_4G28350 and AtCg00070 and AtCg00080 and AtCg00220 and AtCg00270 and AtCg00300 and AtCg00550 and AtCg00560 and AtCg00570 and AtCg00580 and AtCg00690 and AtCg00700

2635. photosystem II, EC 1.10.3.9
   2 H2O, water [chloroplast] + 4 H+, proton [chloroplast] + 4 Photon [chloroplast] + 2 Plastoquinone-9 [chloroplast] + 0.00847227 prot_G00024 [chloroplast] + 0.00585607 prot_G00137 [chloroplast] + 0.00852701 prot_G00232 [chloroplast] + 0.0043989 prot_G00284 [chloroplast] + 0.00411388 prot_G00503 [chloroplast] + 0.00354605 prot_G00579 [chloroplast] + 0.00334461 prot_G00816 [chloroplast] + 0.00721216 prot_G01079 [chloroplast] + 0.0106338 prot_G01365 [chloroplast] + 0.0266649 prot_G01698 [chloroplast] + 0.0033811 prot_G01722 [chloroplast] + 0.0118793 prot_G01726 [chloroplast] + 0.0170967 prot_G01731 [chloroplast] + 0.0144323 prot_P56761 [chloroplast] + 0.00342562 prot_P56779 [chloroplast] + 0.00150243 prot_P56781 [chloroplast] + 0.0025454 prot_P56782 [chloroplast] + 0.00239724 prot_P56790 [chloroplast] + 0.00163125 prot_P60129 [chloroplast] + 0.00139477 prot_P61839 [chloroplast] + 0.00161446 prot_P62095 [chloroplast] + 0.00152104 prot_P62100 [chloroplast] + 0.00138054 prot_P62109 [chloroplast] + 0.00172321 prot_P62113 [chloroplast] => O2, oxygen [chloroplast] + 4 H+, proton [thylakoidLumen] + 2 Plastoquinol-9 [chloroplast]
   Genes: ATTanz_1_CG10040 and ATTanz_1_CG10540 and ATTanz_1_CG11450 and ATTanz_1_CG11460 and ATTanz_1_1G15490 and ATTanz_1_1G42390 and ATTanz_1_1G59910 and ATTanz_1_1G70640 and ATTanz_1_2G14190 and ATTanz_1_2G29960 and ATTanz_1_3G30260 and ATTanz_1_4G28350 and ATTanz_1_5G66040 and AtCg00070 and AtCg00080 and AtCg00220 and AtCg00270 and AtCg00300 and AtCg00550 and AtCg00560 and AtCg00570 and AtCg00580 and AtCg00690 and AtCg00700

2636. photosystem II, EC 1.10.3.9
   2 H2O, water [chloroplast] + 4 H+, proton [chloroplast] + 4 Photon [chloroplast] + 2 Plastoquinone-9 [chloroplast] + 0.00847227 prot_G00024 [chloroplast] + 0.00585607 prot_G00137 [chloroplast] + 0.00852701 prot_G00232 [chloroplast] + 0.0043989 prot_G00284 [chloroplast] + 0.00411388 prot_G00503 [chloroplast] + 0.00354605 prot_G00579 [chloroplast] + 0.0105973 prot_G00800 [chloroplast] + 0.00334461 prot_G00816 [chloroplast] + 0.00721216 prot_G01079 [chloroplast] + 0.0170967 prot_G01601 [chloroplast] + 0.0266649 prot_G01619 [chloroplast] + 0.0033811 prot_G01664 [chloroplast] + 0.0118793 prot_G01726 [chloroplast] + 0.0144323 prot_P56761 [chloroplast] + 0.00342562 prot_P56779 [chloroplast] + 0.00150243 prot_P56781 [chloroplast] + 0.0025454 prot_P56782 [chloroplast] + 0.00239724 prot_P56790 [chloroplast] + 0.00163125 prot_P60129 [chloroplast] + 0.00139477 prot_P61839 [chloroplast] + 0.00161446 prot_P62095 [chloroplast] + 0.00152104 prot_P62100 [chloroplast] + 0.00138054 prot_P62109 [chloroplast] + 0.00172321 prot_P62113 [chloroplast] => O2, oxygen [chloroplast] + 4 H+, proton [thylakoidLumen] + 2 Plastoquinol-9 [chloroplast]
   Genes: ATTanz_1_CG10040 and ATTanz_1_CG10500 and ATTanz_1_CG11030 and ATTanz_1_CG11260 and ATTanz_1_1G15490 and ATTanz_1_1G42390 and ATTanz_1_1G59910 and ATTanz_1_1G70640 and ATTanz_1_2G14190 and ATTanz_1_2G29960 and ATTanz_1_3G30260 and ATTanz_1_3G46540 and ATTanz_1_4G28350 and AtCg00070 and AtCg00080 and AtCg00220 and AtCg00270 and AtCg00300 and AtCg00550 and AtCg00560 and AtCg00570 and AtCg00580 and AtCg00690 and AtCg00700

2637. photosystem II, EC 1.10.3.9
   2 H2O, water [chloroplast] + 4 H+, proton [chloroplast] + 4 Photon [chloroplast] + 2 Plastoquinone-9 [chloroplast] + 0.00847227 prot_G00024 [chloroplast] + 0.00585607 prot_G00137 [chloroplast] + 0.00852701 prot_G00232 [chloroplast] + 0.0043989 prot_G00284 [chloroplast] + 0.00411388 prot_G00503 [chloroplast] + 0.00354605 prot_G00579 [chloroplast] + 0.0105973 prot_G00800 [chloroplast] + 0.00334461 prot_G00816 [chloroplast] + 0.00721216 prot_G01079 [chloroplast] + 0.0033811 prot_G01568 [chloroplast] + 0.0266649 prot_G01619 [chloroplast] + 0.0118793 prot_G01726 [chloroplast] + 0.0167511 prot_G01767 [chloroplast] + 0.0144323 prot_P56761 [chloroplast] + 0.00342562 prot_P56779 [chloroplast] + 0.00150243 prot_P56781 [chloroplast] + 0.0025454 prot_P56782 [chloroplast] + 0.00239724 prot_P56790 [chloroplast] + 0.00163125 prot_P60129 [chloroplast] + 0.00139477 prot_P61839 [chloroplast] + 0.00161446 prot_P62095 [chloroplast] + 0.00152104 prot_P62100 [chloroplast] + 0.00138054 prot_P62109 [chloroplast] + 0.00172321 prot_P62113 [chloroplast] => O2, oxygen [chloroplast] + 4 H+, proton [thylakoidLumen] + 2 Plastoquinol-9 [chloroplast]
   Genes: ATTanz_1_CG10040 and ATTanz_1_CG10500 and ATTanz_1_CG10940 and ATTanz_1_CG11350 and ATTanz_1_1G15490 and ATTanz_1_1G42390 and ATTanz_1_1G59910 and ATTanz_1_1G70640 and ATTanz_1_2G14190 and ATTanz_1_2G29960 and ATTanz_1_3G30260 and ATTanz_1_3G46540 and ATTanz_1_4G28350 and AtCg00070 and AtCg00080 and AtCg00220 and AtCg00270 and AtCg00300 and AtCg00550 and AtCg00560 and AtCg00570 and AtCg00580 and AtCg00690 and AtCg00700

2638. photosystem II, EC 1.10.3.9
   2 H2O, water [chloroplast] + 4 H+, proton [chloroplast] + 4 Photon [chloroplast] + 2 Plastoquinone-9 [chloroplast] + 0.00847227 prot_G00024 [chloroplast] + 0.00585607 prot_G00137 [chloroplast] + 0.00852701 prot_G00232 [chloroplast] + 0.0043989 prot_G00284 [chloroplast] + 0.00411388 prot_G00503 [chloroplast] + 0.00354605 prot_G00579 [chloroplast] + 0.0105973 prot_G00800 [chloroplast] + 0.00334461 prot_G00816 [chloroplast] + 0.00721216 prot_G01079 [chloroplast] + 0.0266649 prot_G01619 [chloroplast] + 0.0170967 prot_G01639 [chloroplast] + 0.0118793 prot_G01726 [chloroplast] + 0.0033811 prot_G01765 [chloroplast] + 0.0144323 prot_P56761 [chloroplast] + 0.00342562 prot_P56779 [chloroplast] + 0.00150243 prot_P56781 [chloroplast] + 0.0025454 prot_P56782 [chloroplast] + 0.00239724 prot_P56790 [chloroplast] + 0.00163125 prot_P60129 [chloroplast] + 0.00139477 prot_P61839 [chloroplast] + 0.00161446 prot_P62095 [chloroplast] + 0.00152104 prot_P62100 [chloroplast] + 0.00138054 prot_P62109 [chloroplast] + 0.00172321 prot_P62113 [chloroplast] => O2, oxygen [chloroplast] + 4 H+, proton [thylakoidLumen] + 2 Plastoquinol-9 [chloroplast]
   Genes: ATTanz_1_CG10040 and ATTanz_1_CG10500 and ATTanz_1_CG10930 and ATTanz_1_CG11360 and ATTanz_1_1G15490 and ATTanz_1_1G42390 and ATTanz_1_1G59910 and ATTanz_1_1G70640 and ATTanz_1_2G14190 and ATTanz_1_2G29960 and ATTanz_1_3G30260 and ATTanz_1_3G46540 and ATTanz_1_4G28350 and AtCg00070 and AtCg00080 and AtCg00220 and AtCg00270 and AtCg00300 and AtCg00550 and AtCg00560 and AtCg00570 and AtCg00580 and AtCg00690 and AtCg00700

2639. photosystem II, EC 1.10.3.9
   2 H2O, water [chloroplast] + 4 H+, proton [chloroplast] + 4 Photon [chloroplast] + 2 Plastoquinone-9 [chloroplast] + 0.00847227 prot_G00024 [chloroplast] + 0.00585607 prot_G00137 [chloroplast] + 0.00852701 prot_G00232 [chloroplast] + 0.0043989 prot_G00284 [chloroplast] + 0.00411388 prot_G00503 [chloroplast] + 0.00354605 prot_G00579 [chloroplast] + 0.0105973 prot_G00800 [chloroplast] + 0.00334461 prot_G00816 [chloroplast] + 0.00721216 prot_G01079 [chloroplast] + 0.0033811 prot_G01568 [chloroplast] + 0.0106965 prot_G01588 [chloroplast] + 0.0170967 prot_G01639 [chloroplast] + 0.0266649 prot_G01696 [chloroplast] + 0.0144323 prot_P56761 [chloroplast] + 0.00342562 prot_P56779 [chloroplast] + 0.00150243 prot_P56781 [chloroplast] + 0.0025454 prot_P56782 [chloroplast] + 0.00239724 prot_P56790 [chloroplast] + 0.00163125 prot_P60129 [chloroplast] + 0.00139477 prot_P61839 [chloroplast] + 0.00161446 prot_P62095 [chloroplast] + 0.00152104 prot_P62100 [chloroplast] + 0.00138054 prot_P62109 [chloroplast] + 0.00172321 prot_P62113 [chloroplast] => O2, oxygen [chloroplast] + 4 H+, proton [thylakoidLumen] + 2 Plastoquinol-9 [chloroplast]
   Genes: ATTanz_1_CG10360 and ATTanz_1_CG10590 and ATTanz_1_CG10930 and ATTanz_1_CG10940 and ATTanz_1_1G15490 and ATTanz_1_1G42390 and ATTanz_1_1G59910 and ATTanz_1_1G70640 and ATTanz_1_2G14190 and ATTanz_1_2G29960 and ATTanz_1_3G30260 and ATTanz_1_3G46540 and ATTanz_1_4G28350 and AtCg00070 and AtCg00080 and AtCg00220 and AtCg00270 and AtCg00300 and AtCg00550 and AtCg00560 and AtCg00570 and AtCg00580 and AtCg00690 and AtCg00700

2640. photosystem II, EC 1.10.3.9
   2 H2O, water [chloroplast] + 4 H+, proton [chloroplast] + 4 Photon [chloroplast] + 2 Plastoquinone-9 [chloroplast] + 0.00847227 prot_G00024 [chloroplast] + 0.00585607 prot_G00137 [chloroplast] + 0.00852701 prot_G00232 [chloroplast] + 0.0043989 prot_G00284 [chloroplast] + 0.00411388 prot_G00503 [chloroplast] + 0.00354605 prot_G00579 [chloroplast] + 0.0105973 prot_G00800 [chloroplast] + 0.00334461 prot_G00816 [chloroplast] + 0.00721216 prot_G01079 [chloroplast] + 0.0033811 prot_G01568 [chloroplast] + 0.0118793 prot_G01589 [chloroplast] + 0.0170967 prot_G01717 [chloroplast] + 0.014829 prot_G01779 [chloroplast] + 0.0144323 prot_P56761 [chloroplast] + 0.00342562 prot_P56779 [chloroplast] + 0.00150243 prot_P56781 [chloroplast] + 0.0025454 prot_P56782 [chloroplast] + 0.00239724 prot_P56790 [chloroplast] + 0.00163125 prot_P60129 [chloroplast] + 0.00139477 prot_P61839 [chloroplast] + 0.00161446 prot_P62095 [chloroplast] + 0.00152104 prot_P62100 [chloroplast] + 0.00138054 prot_P62109 [chloroplast] + 0.00172321 prot_P62113 [chloroplast] => O2, oxygen [chloroplast] + 4 H+, proton [thylakoidLumen] + 2 Plastoquinol-9 [chloroplast]
   Genes: ATTanz_1_CG10300 and ATTanz_1_CG10430 and ATTanz_1_CG10940 and ATTanz_1_CG11150 and ATTanz_1_1G15490 and ATTanz_1_1G42390 and ATTanz_1_1G59910 and ATTanz_1_1G70640 and ATTanz_1_2G14190 and ATTanz_1_2G29960 and ATTanz_1_3G30260 and ATTanz_1_3G46540 and ATTanz_1_4G28350 and AtCg00070 and AtCg00080 and AtCg00220 and AtCg00270 and AtCg00300 and AtCg00550 and AtCg00560 and AtCg00570 and AtCg00580 and AtCg00690 and AtCg00700

2641. photosystem II, EC 1.10.3.9
   2 H2O, water [chloroplast] + 4 H+, proton [chloroplast] + 4 Photon [chloroplast] + 2 Plastoquinone-9 [chloroplast] + 0.00847227 prot_G00024 [chloroplast] + 0.00585607 prot_G00137 [chloroplast] + 0.00852701 prot_G00232 [chloroplast] + 0.0043989 prot_G00284 [chloroplast] + 0.00411388 prot_G00503 [chloroplast] + 0.00354605 prot_G00579 [chloroplast] + 0.0105973 prot_G00800 [chloroplast] + 0.00334461 prot_G00816 [chloroplast] + 0.00721216 prot_G01079 [chloroplast] + 0.0118793 prot_G01589 [chloroplast] + 0.0170967 prot_G01639 [chloroplast] + 0.0033811 prot_G01740 [chloroplast] + 0.014829 prot_G01779 [chloroplast] + 0.0144323 prot_P56761 [chloroplast] + 0.00342562 prot_P56779 [chloroplast] + 0.00150243 prot_P56781 [chloroplast] + 0.0025454 prot_P56782 [chloroplast] + 0.00239724 prot_P56790 [chloroplast] + 0.00163125 prot_P60129 [chloroplast] + 0.00139477 prot_P61839 [chloroplast] + 0.00161446 prot_P62095 [chloroplast] + 0.00152104 prot_P62100 [chloroplast] + 0.00138054 prot_P62109 [chloroplast] + 0.00172321 prot_P62113 [chloroplast] => O2, oxygen [chloroplast] + 4 H+, proton [thylakoidLumen] + 2 Plastoquinol-9 [chloroplast]
   Genes: ATTanz_1_CG10300 and ATTanz_1_CG10430 and ATTanz_1_CG10930 and ATTanz_1_CG11160 and ATTanz_1_1G15490 and ATTanz_1_1G42390 and ATTanz_1_1G59910 and ATTanz_1_1G70640 and ATTanz_1_2G14190 and ATTanz_1_2G29960 and ATTanz_1_3G30260 and ATTanz_1_3G46540 and ATTanz_1_4G28350 and AtCg00070 and AtCg00080 and AtCg00220 and AtCg00270 and AtCg00300 and AtCg00550 and AtCg00560 and AtCg00570 and AtCg00580 and AtCg00690 and AtCg00700

2642. photosystem II, EC 1.10.3.9
   2 H2O, water [chloroplast] + 4 H+, proton [chloroplast] + 4 Photon [chloroplast] + 2 Plastoquinone-9 [chloroplast] + 0.00847227 prot_G00024 [chloroplast] + 0.00585607 prot_G00137 [chloroplast] + 0.00852701 prot_G00232 [chloroplast] + 0.0043989 prot_G00284 [chloroplast] + 0.00411388 prot_G00503 [chloroplast] + 0.00354605 prot_G00579 [chloroplast] + 0.0105973 prot_G00800 [chloroplast] + 0.00334461 prot_G00816 [chloroplast] + 0.00721216 prot_G01079 [chloroplast] + 0.0162694 prot_G01576 [chloroplast] + 0.0118793 prot_G01589 [chloroplast] + 0.0033811 prot_G01765 [chloroplast] + 0.014829 prot_G01779 [chloroplast] + 0.0144323 prot_P56761 [chloroplast] + 0.00342562 prot_P56779 [chloroplast] + 0.00150243 prot_P56781 [chloroplast] + 0.0025454 prot_P56782 [chloroplast] + 0.00239724 prot_P56790 [chloroplast] + 0.00163125 prot_P60129 [chloroplast] + 0.00139477 prot_P61839 [chloroplast] + 0.00161446 prot_P62095 [chloroplast] + 0.00152104 prot_P62100 [chloroplast] + 0.00138054 prot_P62109 [chloroplast] + 0.00172321 prot_P62113 [chloroplast] => O2, oxygen [chloroplast] + 4 H+, proton [thylakoidLumen] + 2 Plastoquinol-9 [chloroplast]
   Genes: ATTanz_1_CG10300 and ATTanz_1_CG10430 and ATTanz_1_CG10730 and ATTanz_1_CG11360 and ATTanz_1_1G15490 and ATTanz_1_1G42390 and ATTanz_1_1G59910 and ATTanz_1_1G70640 and ATTanz_1_2G14190 and ATTanz_1_2G29960 and ATTanz_1_3G30260 and ATTanz_1_3G46540 and ATTanz_1_4G28350 and AtCg00070 and AtCg00080 and AtCg00220 and AtCg00270 and AtCg00300 and AtCg00550 and AtCg00560 and AtCg00570 and AtCg00580 and AtCg00690 and AtCg00700

2643. photosystem II, EC 1.10.3.9
   2 H2O, water [chloroplast] + 4 H+, proton [chloroplast] + 4 Photon [chloroplast] + 2 Plastoquinone-9 [chloroplast] + 0.00847227 prot_G00024 [chloroplast] + 0.00585607 prot_G00137 [chloroplast] + 0.00852701 prot_G00232 [chloroplast] + 0.0043989 prot_G00284 [chloroplast] + 0.00411388 prot_G00503 [chloroplast] + 0.00354605 prot_G00579 [chloroplast] + 0.0105973 prot_G00800 [chloroplast] + 0.00334461 prot_G00816 [chloroplast] + 0.00721216 prot_G01079 [chloroplast] + 0.0033811 prot_G01568 [chloroplast] + 0.0266649 prot_G01698 [chloroplast] + 0.0118793 prot_G01706 [chloroplast] + 0.0170967 prot_G01717 [chloroplast] + 0.0144323 prot_P56761 [chloroplast] + 0.00342562 prot_P56779 [chloroplast] + 0.00150243 prot_P56781 [chloroplast] + 0.0025454 prot_P56782 [chloroplast] + 0.00239724 prot_P56790 [chloroplast] + 0.00163125 prot_P60129 [chloroplast] + 0.00139477 prot_P61839 [chloroplast] + 0.00161446 prot_P62095 [chloroplast] + 0.00152104 prot_P62100 [chloroplast] + 0.00138054 prot_P62109 [chloroplast] + 0.00172321 prot_P62113 [chloroplast] => O2, oxygen [chloroplast] + 4 H+, proton [thylakoidLumen] + 2 Plastoquinol-9 [chloroplast]
   Genes: ATTanz_1_CG10190 and ATTanz_1_CG10540 and ATTanz_1_CG10940 and ATTanz_1_CG11150 and ATTanz_1_1G15490 and ATTanz_1_1G42390 and ATTanz_1_1G59910 and ATTanz_1_1G70640 and ATTanz_1_2G14190 and ATTanz_1_2G29960 and ATTanz_1_3G30260 and ATTanz_1_3G46540 and ATTanz_1_4G28350 and AtCg00070 and AtCg00080 and AtCg00220 and AtCg00270 and AtCg00300 and AtCg00550 and AtCg00560 and AtCg00570 and AtCg00580 and AtCg00690 and AtCg00700

2644. photosystem II, EC 1.10.3.9
   2 H2O, water [chloroplast] + 4 H+, proton [chloroplast] + 4 Photon [chloroplast] + 2 Plastoquinone-9 [chloroplast] + 0.00847227 prot_G00024 [chloroplast] + 0.00585607 prot_G00137 [chloroplast] + 0.00852701 prot_G00232 [chloroplast] + 0.0043989 prot_G00284 [chloroplast] + 0.00411388 prot_G00503 [chloroplast] + 0.00354605 prot_G00579 [chloroplast] + 0.0105973 prot_G00800 [chloroplast] + 0.00334461 prot_G00816 [chloroplast] + 0.00721216 prot_G01079 [chloroplast] + 0.0170967 prot_G01639 [chloroplast] + 0.0266649 prot_G01698 [chloroplast] + 0.0118793 prot_G01706 [chloroplast] + 0.0033811 prot_G01740 [chloroplast] + 0.0144323 prot_P56761 [chloroplast] + 0.00342562 prot_P56779 [chloroplast] + 0.00150243 prot_P56781 [chloroplast] + 0.0025454 prot_P56782 [chloroplast] + 0.00239724 prot_P56790 [chloroplast] + 0.00163125 prot_P60129 [chloroplast] + 0.00139477 prot_P61839 [chloroplast] + 0.00161446 prot_P62095 [chloroplast] + 0.00152104 prot_P62100 [chloroplast] + 0.00138054 prot_P62109 [chloroplast] + 0.00172321 prot_P62113 [chloroplast] => O2, oxygen [chloroplast] + 4 H+, proton [thylakoidLumen] + 2 Plastoquinol-9 [chloroplast]
   Genes: ATTanz_1_CG10190 and ATTanz_1_CG10540 and ATTanz_1_CG10930 and ATTanz_1_CG11160 and ATTanz_1_1G15490 and ATTanz_1_1G42390 and ATTanz_1_1G59910 and ATTanz_1_1G70640 and ATTanz_1_2G14190 and ATTanz_1_2G29960 and ATTanz_1_3G30260 and ATTanz_1_3G46540 and ATTanz_1_4G28350 and AtCg00070 and AtCg00080 and AtCg00220 and AtCg00270 and AtCg00300 and AtCg00550 and AtCg00560 and AtCg00570 and AtCg00580 and AtCg00690 and AtCg00700

2645. photosystem II, EC 1.10.3.9
   2 H2O, water [chloroplast] + 4 H+, proton [chloroplast] + 4 Photon [chloroplast] + 2 Plastoquinone-9 [chloroplast] + 0.00847227 prot_G00024 [chloroplast] + 0.00585607 prot_G00137 [chloroplast] + 0.00852701 prot_G00232 [chloroplast] + 0.0043989 prot_G00284 [chloroplast] + 0.00411388 prot_G00503 [chloroplast] + 0.00354605 prot_G00579 [chloroplast] + 0.0105973 prot_G00800 [chloroplast] + 0.00334461 prot_G00816 [chloroplast] + 0.00721216 prot_G01079 [chloroplast] + 0.0162694 prot_G01576 [chloroplast] + 0.0266649 prot_G01698 [chloroplast] + 0.0118793 prot_G01706 [chloroplast] + 0.0033811 prot_G01765 [chloroplast] + 0.0144323 prot_P56761 [chloroplast] + 0.00342562 prot_P56779 [chloroplast] + 0.00150243 prot_P56781 [chloroplast] + 0.0025454 prot_P56782 [chloroplast] + 0.00239724 prot_P56790 [chloroplast] + 0.00163125 prot_P60129 [chloroplast] + 0.00139477 prot_P61839 [chloroplast] + 0.00161446 prot_P62095 [chloroplast] + 0.00152104 prot_P62100 [chloroplast] + 0.00138054 prot_P62109 [chloroplast] + 0.00172321 prot_P62113 [chloroplast] => O2, oxygen [chloroplast] + 4 H+, proton [thylakoidLumen] + 2 Plastoquinol-9 [chloroplast]
   Genes: ATTanz_1_CG10190 and ATTanz_1_CG10540 and ATTanz_1_CG10730 and ATTanz_1_CG11360 and ATTanz_1_1G15490 and ATTanz_1_1G42390 and ATTanz_1_1G59910 and ATTanz_1_1G70640 and ATTanz_1_2G14190 and ATTanz_1_2G29960 and ATTanz_1_3G30260 and ATTanz_1_3G46540 and ATTanz_1_4G28350 and AtCg00070 and AtCg00080 and AtCg00220 and AtCg00270 and AtCg00300 and AtCg00550 and AtCg00560 and AtCg00570 and AtCg00580 and AtCg00690 and AtCg00700

2646. photosystem II, EC 1.10.3.9
   2 H2O, water [chloroplast] + 4 H+, proton [chloroplast] + 4 Photon [chloroplast] + 2 Plastoquinone-9 [chloroplast] + 0.00847227 prot_G00024 [chloroplast] + 0.00585607 prot_G00137 [chloroplast] + 0.00852701 prot_G00232 [chloroplast] + 0.0043989 prot_G00284 [chloroplast] + 0.00411388 prot_G00503 [chloroplast] + 0.00354605 prot_G00579 [chloroplast] + 0.00334461 prot_G00816 [chloroplast] + 0.00721216 prot_G01079 [chloroplast] + 0.0106338 prot_G01365 [chloroplast] + 0.0033811 prot_G01684 [chloroplast] + 0.0118793 prot_G01726 [chloroplast] + 0.0170967 prot_G01731 [chloroplast] + 0.014829 prot_G01779 [chloroplast] + 0.0144323 prot_P56761 [chloroplast] + 0.00342562 prot_P56779 [chloroplast] + 0.00150243 prot_P56781 [chloroplast] + 0.0025454 prot_P56782 [chloroplast] + 0.00239724 prot_P56790 [chloroplast] + 0.00163125 prot_P60129 [chloroplast] + 0.00139477 prot_P61839 [chloroplast] + 0.00161446 prot_P62095 [chloroplast] + 0.00152104 prot_P62100 [chloroplast] + 0.00138054 prot_P62109 [chloroplast] + 0.00172321 prot_P62113 [chloroplast] => O2, oxygen [chloroplast] + 4 H+, proton [thylakoidLumen] + 2 Plastoquinol-9 [chloroplast]
   Genes: ATTanz_1_CG10040 and ATTanz_1_CG10430 and ATTanz_1_CG11450 and ATTanz_1_CG11570 and ATTanz_1_1G15490 and ATTanz_1_1G42390 and ATTanz_1_1G59910 and ATTanz_1_1G70640 and ATTanz_1_2G14190 and ATTanz_1_2G29960 and ATTanz_1_3G30260 and ATTanz_1_4G28350 and ATTanz_1_5G66040 and AtCg00070 and AtCg00080 and AtCg00220 and AtCg00270 and AtCg00300 and AtCg00550 and AtCg00560 and AtCg00570 and AtCg00580 and AtCg00690 and AtCg00700

2647. photosystem II, EC 1.10.3.9
   2 H2O, water [chloroplast] + 4 H+, proton [chloroplast] + 4 Photon [chloroplast] + 2 Plastoquinone-9 [chloroplast] + 0.00847227 prot_G00024 [chloroplast] + 0.00585607 prot_G00137 [chloroplast] + 0.00852701 prot_G00232 [chloroplast] + 0.0043989 prot_G00284 [chloroplast] + 0.00411388 prot_G00503 [chloroplast] + 0.00354605 prot_G00579 [chloroplast] + 0.0105973 prot_G00800 [chloroplast] + 0.00334461 prot_G00816 [chloroplast] + 0.00721216 prot_G01079 [chloroplast] + 0.0033811 prot_G01636 [chloroplast] + 0.0266649 prot_G01696 [chloroplast] + 0.0170967 prot_G01717 [chloroplast] + 0.0118793 prot_G01726 [chloroplast] + 0.0144323 prot_P56761 [chloroplast] + 0.00342562 prot_P56779 [chloroplast] + 0.00150243 prot_P56781 [chloroplast] + 0.0025454 prot_P56782 [chloroplast] + 0.00239724 prot_P56790 [chloroplast] + 0.00163125 prot_P60129 [chloroplast] + 0.00139477 prot_P61839 [chloroplast] + 0.00161446 prot_P62095 [chloroplast] + 0.00152104 prot_P62100 [chloroplast] + 0.00138054 prot_P62109 [chloroplast] + 0.00172321 prot_P62113 [chloroplast] => O2, oxygen [chloroplast] + 4 H+, proton [thylakoidLumen] + 2 Plastoquinol-9 [chloroplast]
   Genes: ATTanz_1_CG10040 and ATTanz_1_CG10590 and ATTanz_1_CG11040 and ATTanz_1_CG11150 and ATTanz_1_1G15490 and ATTanz_1_1G42390 and ATTanz_1_1G59910 and ATTanz_1_1G70640 and ATTanz_1_2G14190 and ATTanz_1_2G29960 and ATTanz_1_3G30260 and ATTanz_1_3G46540 and ATTanz_1_4G28350 and AtCg00070 and AtCg00080 and AtCg00220 and AtCg00270 and AtCg00300 and AtCg00550 and AtCg00560 and AtCg00570 and AtCg00580 and AtCg00690 and AtCg00700

2648. photosystem II, EC 1.10.3.9
   2 H2O, water [chloroplast] + 4 H+, proton [chloroplast] + 4 Photon [chloroplast] + 2 Plastoquinone-9 [chloroplast] + 0.00847227 prot_G00024 [chloroplast] + 0.00585607 prot_G00137 [chloroplast] + 0.00852701 prot_G00232 [chloroplast] + 0.0043989 prot_G00284 [chloroplast] + 0.00411388 prot_G00503 [chloroplast] + 0.00354605 prot_G00579 [chloroplast] + 0.0105973 prot_G00800 [chloroplast] + 0.00334461 prot_G00816 [chloroplast] + 0.00721216 prot_G01079 [chloroplast] + 0.0170967 prot_G01601 [chloroplast] + 0.0266649 prot_G01696 [chloroplast] + 0.0118793 prot_G01726 [chloroplast] + 0.0033811 prot_G01740 [chloroplast] + 0.0144323 prot_P56761 [chloroplast] + 0.00342562 prot_P56779 [chloroplast] + 0.00150243 prot_P56781 [chloroplast] + 0.0025454 prot_P56782 [chloroplast] + 0.00239724 prot_P56790 [chloroplast] + 0.00163125 prot_P60129 [chloroplast] + 0.00139477 prot_P61839 [chloroplast] + 0.00161446 prot_P62095 [chloroplast] + 0.00152104 prot_P62100 [chloroplast] + 0.00138054 prot_P62109 [chloroplast] + 0.00172321 prot_P62113 [chloroplast] => O2, oxygen [chloroplast] + 4 H+, proton [thylakoidLumen] + 2 Plastoquinol-9 [chloroplast]
   Genes: ATTanz_1_CG10040 and ATTanz_1_CG10590 and ATTanz_1_CG11030 and ATTanz_1_CG11160 and ATTanz_1_1G15490 and ATTanz_1_1G42390 and ATTanz_1_1G59910 and ATTanz_1_1G70640 and ATTanz_1_2G14190 and ATTanz_1_2G29960 and ATTanz_1_3G30260 and ATTanz_1_3G46540 and ATTanz_1_4G28350 and AtCg00070 and AtCg00080 and AtCg00220 and AtCg00270 and AtCg00300 and AtCg00550 and AtCg00560 and AtCg00570 and AtCg00580 and AtCg00690 and AtCg00700

2649. photosystem II, EC 1.10.3.9
   2 H2O, water [chloroplast] + 4 H+, proton [chloroplast] + 4 Photon [chloroplast] + 2 Plastoquinone-9 [chloroplast] + 0.00847227 prot_G00024 [chloroplast] + 0.00585607 prot_G00137 [chloroplast] + 0.00852701 prot_G00232 [chloroplast] + 0.0043989 prot_G00284 [chloroplast] + 0.00411388 prot_G00503 [chloroplast] + 0.00354605 prot_G00579 [chloroplast] + 0.0105973 prot_G00800 [chloroplast] + 0.00334461 prot_G00816 [chloroplast] + 0.00721216 prot_G01079 [chloroplast] + 0.0033811 prot_G01568 [chloroplast] + 0.0170967 prot_G01673 [chloroplast] + 0.0266649 prot_G01696 [chloroplast] + 0.0118793 prot_G01726 [chloroplast] + 0.0144323 prot_P56761 [chloroplast] + 0.00342562 prot_P56779 [chloroplast] + 0.00150243 prot_P56781 [chloroplast] + 0.0025454 prot_P56782 [chloroplast] + 0.00239724 prot_P56790 [chloroplast] + 0.00163125 prot_P60129 [chloroplast] + 0.00139477 prot_P61839 [chloroplast] + 0.00161446 prot_P62095 [chloroplast] + 0.00152104 prot_P62100 [chloroplast] + 0.00138054 prot_P62109 [chloroplast] + 0.00172321 prot_P62113 [chloroplast] => O2, oxygen [chloroplast] + 4 H+, proton [thylakoidLumen] + 2 Plastoquinol-9 [chloroplast]
   Genes: ATTanz_1_CG10040 and ATTanz_1_CG10590 and ATTanz_1_CG10940 and ATTanz_1_CG11250 and ATTanz_1_1G15490 and ATTanz_1_1G42390 and ATTanz_1_1G59910 and ATTanz_1_1G70640 and ATTanz_1_2G14190 and ATTanz_1_2G29960 and ATTanz_1_3G30260 and ATTanz_1_3G46540 and ATTanz_1_4G28350 and AtCg00070 and AtCg00080 and AtCg00220 and AtCg00270 and AtCg00300 and AtCg00550 and AtCg00560 and AtCg00570 and AtCg00580 and AtCg00690 and AtCg00700

2650. photosystem II, EC 1.10.3.9
   2 H2O, water [chloroplast] + 4 H+, proton [chloroplast] + 4 Photon [chloroplast] + 2 Plastoquinone-9 [chloroplast] + 0.00847227 prot_G00024 [chloroplast] + 0.00585607 prot_G00137 [chloroplast] + 0.00852701 prot_G00232 [chloroplast] + 0.0043989 prot_G00284 [chloroplast] + 0.00411388 prot_G00503 [chloroplast] + 0.00354605 prot_G00579 [chloroplast] + 0.0105973 prot_G00800 [chloroplast] + 0.00334461 prot_G00816 [chloroplast] + 0.00721216 prot_G01079 [chloroplast] + 0.0170967 prot_G01639 [chloroplast] + 0.0033811 prot_G01664 [chloroplast] + 0.0266649 prot_G01696 [chloroplast] + 0.0118793 prot_G01726 [chloroplast] + 0.0144323 prot_P56761 [chloroplast] + 0.00342562 prot_P56779 [chloroplast] + 0.00150243 prot_P56781 [chloroplast] + 0.0025454 prot_P56782 [chloroplast] + 0.00239724 prot_P56790 [chloroplast] + 0.00163125 prot_P60129 [chloroplast] + 0.00139477 prot_P61839 [chloroplast] + 0.00161446 prot_P62095 [chloroplast] + 0.00152104 prot_P62100 [chloroplast] + 0.00138054 prot_P62109 [chloroplast] + 0.00172321 prot_P62113 [chloroplast] => O2, oxygen [chloroplast] + 4 H+, proton [thylakoidLumen] + 2 Plastoquinol-9 [chloroplast]
   Genes: ATTanz_1_CG10040 and ATTanz_1_CG10590 and ATTanz_1_CG10930 and ATTanz_1_CG11260 and ATTanz_1_1G15490 and ATTanz_1_1G42390 and ATTanz_1_1G59910 and ATTanz_1_1G70640 and ATTanz_1_2G14190 and ATTanz_1_2G29960 and ATTanz_1_3G30260 and ATTanz_1_3G46540 and ATTanz_1_4G28350 and AtCg00070 and AtCg00080 and AtCg00220 and AtCg00270 and AtCg00300 and AtCg00550 and AtCg00560 and AtCg00570 and AtCg00580 and AtCg00690 and AtCg00700

2651. photosystem II, EC 1.10.3.9
   2 H2O, water [chloroplast] + 4 H+, proton [chloroplast] + 4 Photon [chloroplast] + 2 Plastoquinone-9 [chloroplast] + 0.00847227 prot_G00024 [chloroplast] + 0.00585607 prot_G00137 [chloroplast] + 0.00852701 prot_G00232 [chloroplast] + 0.0043989 prot_G00284 [chloroplast] + 0.00411388 prot_G00503 [chloroplast] + 0.00354605 prot_G00579 [chloroplast] + 0.0105973 prot_G00800 [chloroplast] + 0.00334461 prot_G00816 [chloroplast] + 0.00721216 prot_G01079 [chloroplast] + 0.0162694 prot_G01576 [chloroplast] + 0.0266649 prot_G01696 [chloroplast] + 0.0033811 prot_G01722 [chloroplast] + 0.0118793 prot_G01726 [chloroplast] + 0.0144323 prot_P56761 [chloroplast] + 0.00342562 prot_P56779 [chloroplast] + 0.00150243 prot_P56781 [chloroplast] + 0.0025454 prot_P56782 [chloroplast] + 0.00239724 prot_P56790 [chloroplast] + 0.00163125 prot_P60129 [chloroplast] + 0.00139477 prot_P61839 [chloroplast] + 0.00161446 prot_P62095 [chloroplast] + 0.00152104 prot_P62100 [chloroplast] + 0.00138054 prot_P62109 [chloroplast] + 0.00172321 prot_P62113 [chloroplast] => O2, oxygen [chloroplast] + 4 H+, proton [thylakoidLumen] + 2 Plastoquinol-9 [chloroplast]
   Genes: ATTanz_1_CG10040 and ATTanz_1_CG10590 and ATTanz_1_CG10730 and ATTanz_1_CG11460 and ATTanz_1_1G15490 and ATTanz_1_1G42390 and ATTanz_1_1G59910 and ATTanz_1_1G70640 and ATTanz_1_2G14190 and ATTanz_1_2G29960 and ATTanz_1_3G30260 and ATTanz_1_3G46540 and ATTanz_1_4G28350 and AtCg00070 and AtCg00080 and AtCg00220 and AtCg00270 and AtCg00300 and AtCg00550 and AtCg00560 and AtCg00570 and AtCg00580 and AtCg00690 and AtCg00700

2652. photosystem II, EC 1.10.3.9
   2 H2O, water [chloroplast] + 4 H+, proton [chloroplast] + 4 Photon [chloroplast] + 2 Plastoquinone-9 [chloroplast] + 0.00847227 prot_G00024 [chloroplast] + 0.00585607 prot_G00137 [chloroplast] + 0.00852701 prot_G00232 [chloroplast] + 0.0043989 prot_G00284 [chloroplast] + 0.00411388 prot_G00503 [chloroplast] + 0.00354605 prot_G00579 [chloroplast] + 0.0105973 prot_G00800 [chloroplast] + 0.00334461 prot_G00816 [chloroplast] + 0.00721216 prot_G01079 [chloroplast] + 0.0033811 prot_G01568 [chloroplast] + 0.0118793 prot_G01589 [chloroplast] + 0.0170967 prot_G01601 [chloroplast] + 0.0266649 prot_G01698 [chloroplast] + 0.0144323 prot_P56761 [chloroplast] + 0.00342562 prot_P56779 [chloroplast] + 0.00150243 prot_P56781 [chloroplast] + 0.0025454 prot_P56782 [chloroplast] + 0.00239724 prot_P56790 [chloroplast] + 0.00163125 prot_P60129 [chloroplast] + 0.00139477 prot_P61839 [chloroplast] + 0.00161446 prot_P62095 [chloroplast] + 0.00152104 prot_P62100 [chloroplast] + 0.00138054 prot_P62109 [chloroplast] + 0.00172321 prot_P62113 [chloroplast] => O2, oxygen [chloroplast] + 4 H+, proton [thylakoidLumen] + 2 Plastoquinol-9 [chloroplast]
   Genes: ATTanz_1_CG10300 and ATTanz_1_CG10540 and ATTanz_1_CG10940 and ATTanz_1_CG11030 and ATTanz_1_1G15490 and ATTanz_1_1G42390 and ATTanz_1_1G59910 and ATTanz_1_1G70640 and ATTanz_1_2G14190 and ATTanz_1_2G29960 and ATTanz_1_3G30260 and ATTanz_1_3G46540 and ATTanz_1_4G28350 and AtCg00070 and AtCg00080 and AtCg00220 and AtCg00270 and AtCg00300 and AtCg00550 and AtCg00560 and AtCg00570 and AtCg00580 and AtCg00690 and AtCg00700

2653. photosystem II, EC 1.10.3.9
   2 H2O, water [chloroplast] + 4 H+, proton [chloroplast] + 4 Photon [chloroplast] + 2 Plastoquinone-9 [chloroplast] + 0.00847227 prot_G00024 [chloroplast] + 0.00585607 prot_G00137 [chloroplast] + 0.00852701 prot_G00232 [chloroplast] + 0.0043989 prot_G00284 [chloroplast] + 0.00411388 prot_G00503 [chloroplast] + 0.00354605 prot_G00579 [chloroplast] + 0.0105973 prot_G00800 [chloroplast] + 0.00334461 prot_G00816 [chloroplast] + 0.00721216 prot_G01079 [chloroplast] + 0.0118793 prot_G01589 [chloroplast] + 0.0033811 prot_G01636 [chloroplast] + 0.0170967 prot_G01639 [chloroplast] + 0.0266649 prot_G01698 [chloroplast] + 0.0144323 prot_P56761 [chloroplast] + 0.00342562 prot_P56779 [chloroplast] + 0.00150243 prot_P56781 [chloroplast] + 0.0025454 prot_P56782 [chloroplast] + 0.00239724 prot_P56790 [chloroplast] + 0.00163125 prot_P60129 [chloroplast] + 0.00139477 prot_P61839 [chloroplast] + 0.00161446 prot_P62095 [chloroplast] + 0.00152104 prot_P62100 [chloroplast] + 0.00138054 prot_P62109 [chloroplast] + 0.00172321 prot_P62113 [chloroplast] => O2, oxygen [chloroplast] + 4 H+, proton [thylakoidLumen] + 2 Plastoquinol-9 [chloroplast]
   Genes: ATTanz_1_CG10300 and ATTanz_1_CG10540 and ATTanz_1_CG10930 and ATTanz_1_CG11040 and ATTanz_1_1G15490 and ATTanz_1_1G42390 and ATTanz_1_1G59910 and ATTanz_1_1G70640 and ATTanz_1_2G14190 and ATTanz_1_2G29960 and ATTanz_1_3G30260 and ATTanz_1_3G46540 and ATTanz_1_4G28350 and AtCg00070 and AtCg00080 and AtCg00220 and AtCg00270 and AtCg00300 and AtCg00550 and AtCg00560 and AtCg00570 and AtCg00580 and AtCg00690 and AtCg00700

2654. photosystem II, EC 1.10.3.9
   2 H2O, water [chloroplast] + 4 H+, proton [chloroplast] + 4 Photon [chloroplast] + 2 Plastoquinone-9 [chloroplast] + 0.00847227 prot_G00024 [chloroplast] + 0.00585607 prot_G00137 [chloroplast] + 0.00852701 prot_G00232 [chloroplast] + 0.0043989 prot_G00284 [chloroplast] + 0.00411388 prot_G00503 [chloroplast] + 0.00354605 prot_G00579 [chloroplast] + 0.0105973 prot_G00800 [chloroplast] + 0.00334461 prot_G00816 [chloroplast] + 0.00721216 prot_G01079 [chloroplast] + 0.0033811 prot_G01636 [chloroplast] + 0.0118793 prot_G01706 [chloroplast] + 0.0170967 prot_G01717 [chloroplast] + 0.014829 prot_G01779 [chloroplast] + 0.0144323 prot_P56761 [chloroplast] + 0.00342562 prot_P56779 [chloroplast] + 0.00150243 prot_P56781 [chloroplast] + 0.0025454 prot_P56782 [chloroplast] + 0.00239724 prot_P56790 [chloroplast] + 0.00163125 prot_P60129 [chloroplast] + 0.00139477 prot_P61839 [chloroplast] + 0.00161446 prot_P62095 [chloroplast] + 0.00152104 prot_P62100 [chloroplast] + 0.00138054 prot_P62109 [chloroplast] + 0.00172321 prot_P62113 [chloroplast] => O2, oxygen [chloroplast] + 4 H+, proton [thylakoidLumen] + 2 Plastoquinol-9 [chloroplast]
   Genes: ATTanz_1_CG10190 and ATTanz_1_CG10430 and ATTanz_1_CG11040 and ATTanz_1_CG11150 and ATTanz_1_1G15490 and ATTanz_1_1G42390 and ATTanz_1_1G59910 and ATTanz_1_1G70640 and ATTanz_1_2G14190 and ATTanz_1_2G29960 and ATTanz_1_3G30260 and ATTanz_1_3G46540 and ATTanz_1_4G28350 and AtCg00070 and AtCg00080 and AtCg00220 and AtCg00270 and AtCg00300 and AtCg00550 and AtCg00560 and AtCg00570 and AtCg00580 and AtCg00690 and AtCg00700

2655. photosystem II, EC 1.10.3.9
   2 H2O, water [chloroplast] + 4 H+, proton [chloroplast] + 4 Photon [chloroplast] + 2 Plastoquinone-9 [chloroplast] + 0.00847227 prot_G00024 [chloroplast] + 0.00585607 prot_G00137 [chloroplast] + 0.00852701 prot_G00232 [chloroplast] + 0.0043989 prot_G00284 [chloroplast] + 0.00411388 prot_G00503 [chloroplast] + 0.00354605 prot_G00579 [chloroplast] + 0.0105973 prot_G00800 [chloroplast] + 0.00334461 prot_G00816 [chloroplast] + 0.00721216 prot_G01079 [chloroplast] + 0.0170967 prot_G01601 [chloroplast] + 0.0118793 prot_G01706 [chloroplast] + 0.0033811 prot_G01740 [chloroplast] + 0.014829 prot_G01779 [chloroplast] + 0.0144323 prot_P56761 [chloroplast] + 0.00342562 prot_P56779 [chloroplast] + 0.00150243 prot_P56781 [chloroplast] + 0.0025454 prot_P56782 [chloroplast] + 0.00239724 prot_P56790 [chloroplast] + 0.00163125 prot_P60129 [chloroplast] + 0.00139477 prot_P61839 [chloroplast] + 0.00161446 prot_P62095 [chloroplast] + 0.00152104 prot_P62100 [chloroplast] + 0.00138054 prot_P62109 [chloroplast] + 0.00172321 prot_P62113 [chloroplast] => O2, oxygen [chloroplast] + 4 H+, proton [thylakoidLumen] + 2 Plastoquinol-9 [chloroplast]
   Genes: ATTanz_1_CG10190 and ATTanz_1_CG10430 and ATTanz_1_CG11030 and ATTanz_1_CG11160 and ATTanz_1_1G15490 and ATTanz_1_1G42390 and ATTanz_1_1G59910 and ATTanz_1_1G70640 and ATTanz_1_2G14190 and ATTanz_1_2G29960 and ATTanz_1_3G30260 and ATTanz_1_3G46540 and ATTanz_1_4G28350 and AtCg00070 and AtCg00080 and AtCg00220 and AtCg00270 and AtCg00300 and AtCg00550 and AtCg00560 and AtCg00570 and AtCg00580 and AtCg00690 and AtCg00700

2656. photosystem II, EC 1.10.3.9
   2 H2O, water [chloroplast] + 4 H+, proton [chloroplast] + 4 Photon [chloroplast] + 2 Plastoquinone-9 [chloroplast] + 0.00847227 prot_G00024 [chloroplast] + 0.00585607 prot_G00137 [chloroplast] + 0.00852701 prot_G00232 [chloroplast] + 0.0043989 prot_G00284 [chloroplast] + 0.00411388 prot_G00503 [chloroplast] + 0.00354605 prot_G00579 [chloroplast] + 0.0105973 prot_G00800 [chloroplast] + 0.00334461 prot_G00816 [chloroplast] + 0.00721216 prot_G01079 [chloroplast] + 0.0033811 prot_G01568 [chloroplast] + 0.0170967 prot_G01673 [chloroplast] + 0.0118793 prot_G01706 [chloroplast] + 0.014829 prot_G01779 [chloroplast] + 0.0144323 prot_P56761 [chloroplast] + 0.00342562 prot_P56779 [chloroplast] + 0.00150243 prot_P56781 [chloroplast] + 0.0025454 prot_P56782 [chloroplast] + 0.00239724 prot_P56790 [chloroplast] + 0.00163125 prot_P60129 [chloroplast] + 0.00139477 prot_P61839 [chloroplast] + 0.00161446 prot_P62095 [chloroplast] + 0.00152104 prot_P62100 [chloroplast] + 0.00138054 prot_P62109 [chloroplast] + 0.00172321 prot_P62113 [chloroplast] => O2, oxygen [chloroplast] + 4 H+, proton [thylakoidLumen] + 2 Plastoquinol-9 [chloroplast]
   Genes: ATTanz_1_CG10190 and ATTanz_1_CG10430 and ATTanz_1_CG10940 and ATTanz_1_CG11250 and ATTanz_1_1G15490 and ATTanz_1_1G42390 and ATTanz_1_1G59910 and ATTanz_1_1G70640 and ATTanz_1_2G14190 and ATTanz_1_2G29960 and ATTanz_1_3G30260 and ATTanz_1_3G46540 and ATTanz_1_4G28350 and AtCg00070 and AtCg00080 and AtCg00220 and AtCg00270 and AtCg00300 and AtCg00550 and AtCg00560 and AtCg00570 and AtCg00580 and AtCg00690 and AtCg00700